Polyprenyl Metabolism in Treponema vincentii F0403
Subsystem of EMBL GEMs Treponema vincentii F0403, a genome-scale metabolic model of Treponema vincentii F0403. It holds 3 reactions and 2 genes.
The model file names no subsystems; reactions are grouped by the subsystem or pathway that their identifiers have in BiGG, VMH, KEGG or MetaCyc, so a group may be only a fragment of its pathway.

reaction | equation | compartment | EC | gene rule | PMID
Decaprenyl synthase | Farnesyl diphosphate + 7 Isopentenyl diphosphate -> 7 Diphosphate + All trans Decaprenyl diphosphate | cytosol | 2.5.1.91 | WP_016518173.1 | -
Undecaprenyl-diphosphate synthase | Isopentenyl diphosphate + All trans Decaprenyl diphosphate -> Diphosphate + Undecaprenyl diphosphate | cytosol | - | WP_016518173.1 | -
2C-methyl-D-erythritol 2,4 cyclodiphosphate dehydratase | 2-C-methyl-D-erythritol 2,4-cyclodiphosphate + H+ -> 1-hydroxy-2-methyl-2-(E)-butenyl 4-diphosphate + H2O | cytosol | - | ispG | -